Pathway: Biosynthesis of nucleotide sugars - Candidatus Methylopumilus turicensis
KEGG pathway mbac01250
Organism: Candidatus Methylopumilus turicensis (Prokaryotes > Bacteria > Betaproteobacteria > Methylopumilus)
Projected from a reference pathway through KEGG orthologs, so not all of it need apply to this organism.
Class: Pathway map

[UDP-MurNAc biosynthesis, Fru-6P => UDP-MurNAc (module M00995, complete in this genome)]
1) D-Fructose 6-phosphate => D-Glucosamine 6-phosphate. L-Glutamine + D-Fructose 6-phosphate <=> L-Glutamate + D-Glucosamine 6-phosphate (R00768, EC 2.6.1.16). Catalysed by glutamine---fructose-6-phosphate transaminase (isomerizing): glmS (BN1209_1761).
2) D-Glucosamine 6-phosphate => alpha-D-Glucosamine 1-phosphate. alpha-D-Glucosamine 1-phosphate <=> D-Glucosamine 6-phosphate (R02060, EC 5.4.2.10). Catalysed by phosphoglucosamine mutase: glmM (BN1209_1280).
3) alpha-D-Glucosamine 1-phosphate => N-Acetyl-alpha-D-glucosamine 1-phosphate. Acetyl-CoA + alpha-D-Glucosamine 1-phosphate <=> CoA + N-Acetyl-alpha-D-glucosamine 1-phosphate (R05332, EC 2.3.1.157). Catalysed by bifunctional UDP-N-acetylglucosamine pyrophosphorylase / glucosamine-1-phosphate N-acetyltransferase: glmU (BN1209_1762).
4) N-Acetyl-alpha-D-glucosamine 1-phosphate => UDP-N-acetyl-alpha-D-glucosamine. UTP + N-Acetyl-alpha-D-glucosamine 1-phosphate <=> Diphosphate + UDP-N-acetyl-alpha-D-glucosamine (R00416, EC 2.7.7.23). Catalysed by bifunctional UDP-N-acetylglucosamine pyrophosphorylase / glucosamine-1-phosphate N-acetyltransferase: glmU.
5) UDP-N-acetyl-alpha-D-glucosamine => UDP-N-acetyl-3-(1-carboxyvinyl)-D-glucosamine. Phosphoenolpyruvate + UDP-N-acetyl-alpha-D-glucosamine <=> UDP-N-acetyl-3-(1-carboxyvinyl)-D-glucosamine + Orthophosphate (R00660, EC 2.5.1.7). Catalysed by UDP-N-acetylglucosamine 1-carboxyvinyltransferase: murA (BN1209_0198).
6) UDP-N-acetyl-3-(1-carboxyvinyl)-D-glucosamine => UDP-N-acetylmuramate. UDP-N-acetylmuramate + NAD+ <=> UDP-N-acetyl-3-(1-carboxyvinyl)-D-glucosamine + NADH + H+ (R03191, EC 1.3.1.98). Catalysed by UDP-N-acetylmuramate dehydrogenase: murB (BN1209_1530). Alternatively: UDP-N-acetylmuramate + NADP+ <=> UDP-N-acetyl-3-(1-carboxyvinyl)-D-glucosamine + NADPH + H+ (R03192, EC 1.3.1.98). Catalysed by UDP-N-acetylmuramate dehydrogenase: murB.

[ADP-LDmanHep biosynthesis, sedoheptulose-7P => ADP-LDmanHep (module M00064, complete in this genome)]
1) Sedoheptulose 7-phosphate <=> D-glycero-beta-D-manno-Heptose 7-phosphate (R05645, EC 5.3.1.28). Catalysed by D-sedoheptulose 7-phosphate isomerase: gmhA (BN1209_1298), yraO (BN1209_1550).
2) D-glycero-beta-D-manno-Heptose 7-phosphate => D-glycero-beta-D-manno-Heptose 1,7-bisphosphate. ATP + D-glycero-beta-D-manno-Heptose 7-phosphate <=> ADP + D-glycero-beta-D-manno-Heptose 1,7-bisphosphate (R05646, EC 2.7.1.167). Catalysed by D-beta-D-heptose 7-phosphate kinase / D-beta-D-heptose 1-phosphate adenosyltransferase: hldE (BN1209_1299).
3) D-glycero-beta-D-manno-Heptose 1,7-bisphosphate => D-glycero-beta-D-manno-Heptose 1-phosphate. D-glycero-beta-D-manno-Heptose 1,7-bisphosphate + H2O <=> D-glycero-beta-D-manno-Heptose 1-phosphate + Orthophosphate (R05647, EC 3.1.3.82). Catalysed by D-glycero-D-manno-heptose 1,7-bisphosphate phosphatase: BN1209_1354.
4) D-glycero-beta-D-manno-Heptose 1-phosphate => ADP-D-glycero-beta-D-manno-heptose. ATP + D-glycero-beta-D-manno-Heptose 1-phosphate <=> Diphosphate + ADP-D-glycero-beta-D-manno-heptose (R05644, EC 2.7.7.70). Catalysed by D-beta-D-heptose 7-phosphate kinase / D-beta-D-heptose 1-phosphate adenosyltransferase: hldE.
5) ADP-D-glycero-beta-D-manno-heptose <=> ADP-L-glycero-beta-D-manno-heptose (R05176, EC 5.1.3.20). Catalysed by ADP-L-glycero-D-manno-heptose 6-epimerase: waaD (BN1209_1297).

[GDP-D-Rha4N biosynthesis, Fru-6P => GDP-D-Rha4N (module M01006, complete in this genome)]
1) D-Fructose 6-phosphate <=> D-Mannose 6-phosphate. D-Mannose 6-phosphate <=> D-Fructose 6-phosphate (R00772, EC 5.3.1.8). Catalysed by mannose-1-phosphate guanylyltransferase / mannose-6-phosphate isomerase: cpsB (BN1209_1259).
2) D-Mannose 6-phosphate <=> D-Mannose 1-phosphate (R01818, EC 5.4.2.8). Catalysed by phosphomannomutase / phosphoglucomutase: pgm (BN1209_1132).
3) D-Mannose 1-phosphate => GDP-mannose. GTP + D-Mannose 1-phosphate <=> Diphosphate + GDP-mannose (R00885, EC 2.7.7.13). Catalysed by mannose-1-phosphate guanylyltransferase: BN1209_1258; mannose-1-phosphate guanylyltransferase / mannose-6-phosphate isomerase: cpsB.
4) GDP-mannose => GDP-4-dehydro-6-deoxy-D-mannose. GDP-mannose <=> GDP-4-dehydro-6-deoxy-D-mannose + H2O (R00888, EC 4.2.1.47). Catalysed by GDPmannose 4,6-dehydratase: gmd (BN1209_1216).
5) GDP-4-dehydro-6-deoxy-D-mannose => GDP-4-amino-4,6-dideoxy-alpha-D-mannose. GDP-4-amino-4,6-dideoxy-alpha-D-mannose + 2-Oxoglutarate <=> GDP-4-dehydro-6-deoxy-D-mannose + L-Glutamate (R10460, EC 2.6.1.102). Catalysed by perosamine synthetase: BN1209_0222.

[CMP-KDO biosynthesis, ribulose-5P => CMP-KDO (module M00063, complete in this genome)]
1) D-Ribulose 5-phosphate => D-Arabinose 5-phosphate. D-Arabinose 5-phosphate <=> D-Ribulose 5-phosphate (R01530, EC 5.3.1.13). Catalysed by arabinose-5-phosphate isomerase: kdsD (BN1209_0129).
2) D-Arabinose 5-phosphate => 3-Deoxy-D-manno-octulosonate 8-phosphate. 3-Deoxy-D-manno-octulosonate 8-phosphate + Orthophosphate <=> Phosphoenolpyruvate + D-Arabinose 5-phosphate + H2O (R03254, EC 2.5.1.55). Catalysed by 2-dehydro-3-deoxyphosphooctonate aldolase (KDO 8-P synthase): kdsA (BN1209_0557).
3) 3-Deoxy-D-manno-octulosonate 8-phosphate => 3-Deoxy-D-manno-octulosonate. 3-Deoxy-D-manno-octulosonate 8-phosphate + H2O <=> 3-Deoxy-D-manno-octulosonate + Orthophosphate (R03350, EC 3.1.3.45). Catalysed by 3-deoxy-D-manno-octulosonate 8-phosphate phosphatase (KDO 8-P phosphatase): kdsC (BN1209_0128).
4) 3-Deoxy-D-manno-octulosonate => CMP-3-deoxy-D-manno-octulosonate. CTP + 3-Deoxy-D-manno-octulosonate <=> Diphosphate + CMP-3-deoxy-D-manno-octulosonate (R03351, EC 2.7.7.38). Catalysed by 3-deoxy-manno-octulosonate cytidylyltransferase (CMP-KDO synthetase): kdsB (BN1209_0491).

[UDP-MurNAc biosynthesis, anhMurNAc => UDP-MurNAc (module M00996, complete in this genome)]
1) 1,6-Anhydro-N-acetyl-beta-muramate => N-Acetylmuramic acid 6-phosphate. ATP + 1,6-Anhydro-N-acetyl-beta-muramate + H2O <=> ADP + N-Acetylmuramic acid 6-phosphate (R12755, EC 2.7.1.170). Catalysed by anhydro-N-acetylmuramic acid kinase: anmK (BN1209_0042).
2) N-Acetylmuramic acid 6-phosphate => N-Acetylmuramate. N-Acetylmuramic acid 6-phosphate + H2O <=> N-Acetylmuramate + Orthophosphate (R11785, EC 3.1.3.105). Catalysed by N-acetyl-D-muramate 6-phosphate phosphatase: gph (BN1209_0845).
3) N-Acetylmuramate => N-Acetylmuramic acid alpha-1-phosphate. N-Acetylmuramate + ATP <=> N-Acetylmuramic acid alpha-1-phosphate + ADP (R11024, EC 2.7.1.221). Catalysed by N-acetylmuramate 1-kinase: BN1209_0435.
4) N-Acetylmuramic acid alpha-1-phosphate => UDP-N-acetylmuramate. N-Acetylmuramic acid alpha-1-phosphate + UTP <=> UDP-N-acetylmuramate + Diphosphate (R11025, EC 2.7.7.99). Catalysed by N-acetyl-alpha-D-muramate 1-phosphate uridylyltransferase: BN1209_0436.

[UDP-GlcA/GalA biosynthesis, UDP-Glc => UDP-GlcA => UDP-GalA (module M00999, complete in this genome)]
1) UDP-glucose => UDP-glucuronate. UDP-glucose + H2O + 2 NAD+ <=> UDP-glucuronate + 2 NADH + 2 H+ (R00286, EC 1.1.1.22). Catalysed by UDPglucose 6-dehydrogenase: ugd (BN1209_0548), ugd (BN1209_0959).
2) UDP-glucuronate <=> UDP-D-galacturonate (R01385, EC 5.1.3.6). Catalysed by UDP-glucuronate 4-epimerase: BN1209_1301.

[dTDP-L-Rha biosynthesis, Glc-1P => dTDP-L-Rha (module M00793, partly present)]
1) D-Glucose 1-phosphate => dTDP-glucose. Reaction R02328. No gene is listed for this step.
2) dTDP-glucose => dTDP-4-oxo-6-deoxy-D-glucose. dTDP-glucose <=> dTDP-4-oxo-6-deoxy-D-glucose + H2O (R06513, EC 4.2.1.46). Catalysed by dTDP-glucose 4,6-dehydratase: rmlB (BN1209_0969).
3) dTDP-4-oxo-6-deoxy-D-glucose <=> dTDP-4-dehydro-beta-L-rhamnose (R06514, EC 5.1.3.13). Catalysed by dTDP-4-dehydrorhamnose 3,5-epimerase: rmlC (BN1209_0963).
4) dTDP-4-dehydro-beta-L-rhamnose => dTDP-L-rhamnose. dTDP-L-rhamnose + NADP+ <=> dTDP-4-dehydro-beta-L-rhamnose + NADPH + H+ (R02777, EC 1.1.1.133). Catalysed by dTDP-4-dehydrorhamnose reductase: rmlD (BN1209_0968).

[UDP-Glc biosynthesis, Glc => UDP-Glc (module M00549, partly present)]
1) alpha-D-Glucose => alpha-D-Glucose 6-phosphate. Reaction R01786 or R02189. No gene is listed for this step.
2) alpha-D-Glucose 6-phosphate => D-Glucose 1-phosphate. D-Glucose 1-phosphate <=> alpha-D-Glucose 6-phosphate (R00959, EC 5.4.2.2). Catalysed by phosphoglucomutase: pgm (BN1209_1130); phosphomannomutase / phosphoglucomutase: pgm.
3) D-Glucose 1-phosphate => UDP-glucose. UTP + D-Glucose 1-phosphate <=> Diphosphate + UDP-glucose (R00289, EC 2.7.7.9). Catalysed by UTP--glucose-1-phosphate uridylyltransferase: gtaB (BN1209_0526).

[GDP-DDmanHep biosynthesis, sedoheptulose-7P => GDP-DDmanHep (module M01028, partly present)]
1) Sedoheptulose 7-phosphate <=> D-glycero-alpha-D-manno-Heptose 7-phosphate (R09769, EC 5.3.1.28). Catalysed by D-sedoheptulose 7-phosphate isomerase: gmhA, yraO.
2) D-glycero-alpha-D-manno-Heptose 7-phosphate => D-glycero-alpha-D-manno-Heptose 1,7-bisphosphate. Reaction R09770. No gene is listed for this step.
3) D-glycero-alpha-D-manno-Heptose 1,7-bisphosphate => D-glycero-alpha-D-manno-Heptose 1-phosphate. D-glycero-alpha-D-manno-Heptose 1,7-bisphosphate + H2O <=> D-glycero-alpha-D-manno-Heptose 1-phosphate + Orthophosphate (R09771, EC 3.1.3.83). Catalysed by D-glycero-D-manno-heptose 1,7-bisphosphate phosphatase: BN1209_1354.
4) D-glycero-alpha-D-manno-Heptose 1-phosphate => GDP-D-glycero-alpha-D-manno-heptose. Reaction R09772. No gene is listed for this step.

[UDP-QuiNAc biosynthesis, UDP-GlcNAc => UDP-QuiNAc (module M01009, partly present)]
1) UDP-N-acetyl-alpha-D-glucosamine => UDP-2-acetamido-4-dehydro-2,6-dideoxyglucose. Reaction R10266. No gene is listed for this step.
2) UDP-2-acetamido-4-dehydro-2,6-dideoxyglucose => UDP-2-acetamido-2,6-dideoxy-alpha-D-glucose. UDP-2-acetamido-4-dehydro-2,6-dideoxyglucose + NADPH + H+ <=> UDP-2-acetamido-2,6-dideoxy-alpha-D-glucose + NADP+ (R12556, EC 1.1.1.426). Catalysed by UDP-N-acetyl-alpha-D-quinovosamine dehydrogenase: galE (BN1209_0948). Alternatively: UDP-2-acetamido-4-dehydro-2,6-dideoxyglucose + NADH + H+ <=> UDP-2-acetamido-2,6-dideoxy-alpha-D-glucose + NAD+ (R12760, EC 1.1.1.426). Catalysed by UDP-N-acetyl-alpha-D-quinovosamine dehydrogenase: galE.

[Further reactions]
* CDP-4-dehydro-6-deoxy-D-glucose => CDP-4-dehydro-3,6-dideoxy-D-glucose. CDP-4-dehydro-3,6-dideoxy-D-glucose + NAD+ + H2O <=> CDP-4-dehydro-6-deoxy-D-glucose + NADH + H+ (R03391, EC 1.17.1.1). Catalysed by CDP-4-dehydro-6-deoxyglucose reductase, E3: ascD (BN1209_0017).
* CDP-4-dehydro-6-deoxy-D-glucose => CDP-4-dehydro-3,6-dideoxy-D-glucose. CDP-4-dehydro-3,6-dideoxy-D-glucose + NADP+ + H2O <=> CDP-4-dehydro-6-deoxy-D-glucose + NADPH + H+ (R03392, EC 1.17.1.1). Catalysed by CDP-4-dehydro-6-deoxyglucose reductase, E3: ascD.
* UDP-glucuronate => UDP-D-xylose. UDP-glucuronate <=> UDP-D-xylose + CO2 (R01384, EC 4.1.1.35). Catalysed by UDP-glucuronate decarboxylase: BN1209_0954.
* GDP-4-dehydro-6-deoxy-D-mannose => GDP-L-fucose. GDP-L-fucose + NADP+ <=> GDP-4-dehydro-6-deoxy-D-mannose + NADPH + H+ (R05692, EC 1.1.1.271). Catalysed by GDP-L-fucose synthase: fcl (BN1209_1215).
* UDP-glucose <=> UDP-alpha-D-galactose (R00291, EC 5.1.3.2). Catalysed by UDP-glucose 4-epimerase: galE (BN1209_1199), galE (BN1209_1310).
* alpha-D-Glucose 6-phosphate <=> D-Fructose 6-phosphate (R13199, EC 5.3.1.9). Catalysed by glucose-6-phosphate isomerase: pgi (BN1209_0914).
* N-Acetyl-D-glucosamine => N-Acetyl-alpha-D-glucosamine 1-phosphate. N-Acetyl-D-glucosamine + ATP <=> N-Acetyl-alpha-D-glucosamine 1-phosphate + ADP (R08968, EC 2.7.1.162, 2.7.1.-). Catalysed by N-acetylmuramate 1-kinase: BN1209_0435.

[Modules complete in this genome]
* CMP-KDO biosynthesis, ribulose-5P => CMP-KDO (M00063)
* ADP-LDmanHep biosynthesis, sedoheptulose-7P => ADP-LDmanHep (M00064)
* UDP-GlcNAc biosynthesis, prokaryotes, Fru-6P => UDP-GlcNAc (M00909)
* UDP-MurNAc biosynthesis, Fru-6P => UDP-MurNAc (M00995)
* GDP-L-Fuc biosynthesis, GDP-Man => GDP-L-Fuc (M01016)
* UDP-GlcA/GalA biosynthesis, UDP-Glc => UDP-GlcA => UDP-GalA (M00999)
* GDP-D-Rha4N biosynthesis, Fru-6P => GDP-D-Rha4N (M01006)
* UDP-MurNAc biosynthesis, anhMurNAc => UDP-MurNAc (M00996)
* GDP-Man biosynthesis, Fru-6P => GDP-Man (M01000)
